A KEGG organism pathway
Organism: Rhizobium leguminosarum bv. trifolii WSM2304 (Prokaryotes > Bacteria > Alphaproteobacteria > Rhizobium)
Genes are placed on KEGG's reference pathway by orthology. The organism may not use every step.
Only part of this genome's gene assignments is listed here.

Reactions:
* (2E)-5-Methylhexa-2,4-dienoyl-CoA => 3-Hydroxy-5-methylhex-4-enoyl-CoA. (2E)-5-Methylhexa-2,4-dienoyl-CoA + H2O <=> 3-Hydroxy-5-methylhex-4-enoyl-CoA (R08093, EC 4.2.1.17). Catalysed by enoyl-CoA hydratase: Rleg2_4369; 3-hydroxyacyl-CoA dehydrogenase / enoyl-CoA hydratase / 3-hydroxybutyryl-CoA epimerase: Rleg2_0216.
* 3-Hydroxy-5-methylhex-4-enoyl-CoA => 5-Methyl-3-oxo-4-hexenoyl-CoA. 3-Hydroxy-5-methylhex-4-enoyl-CoA + NAD+ <=> 5-Methyl-3-oxo-4-hexenoyl-CoA + NADH + H+ (R08094, EC 1.1.1.35). Catalysed by 3-hydroxyacyl-CoA dehydrogenase / enoyl-CoA hydratase / 3-hydroxybutyryl-CoA epimerase: Rleg2_0216.
* cis-2-Methyl-5-isopropylhexa-2,5-dienoyl-CoA => 3-Hydroxy-2,6-dimethyl-5-methylene-heptanoyl-CoA. cis-2-Methyl-5-isopropylhexa-2,5-dienoyl-CoA + H2O <=> 3-Hydroxy-2,6-dimethyl-5-methylene-heptanoyl-CoA (R06411, EC 4.2.1.17). Catalysed by enoyl-CoA hydratase: Rleg2_4369; 3-hydroxyacyl-CoA dehydrogenase / enoyl-CoA hydratase / 3-hydroxybutyryl-CoA epimerase: Rleg2_0216.
* trans-2-Methyl-5-isopropylhexa-2,5-dienoyl-CoA => 3-Hydroxy-2,6-dimethyl-5-methylene-heptanoyl-CoA. trans-2-Methyl-5-isopropylhexa-2,5-dienoyl-CoA + H2O <=> 3-Hydroxy-2,6-dimethyl-5-methylene-heptanoyl-CoA (R06412, EC 4.2.1.17). Catalysed by enoyl-CoA hydratase: Rleg2_4369; 3-hydroxyacyl-CoA dehydrogenase / enoyl-CoA hydratase / 3-hydroxybutyryl-CoA epimerase: Rleg2_0216.

Name of this pathway: Pinene, camphor and geraniol degradation - Rhizobium leguminosarum bv. trifolii WSM2304
KEGG pathway rlt00907
Class: Metabolism > Metabolism of terpenoids and polyketides
